Cardiolipin Biosynthesis CL(18:0/20:2(11Z,14Z)/20:3(11Z,14Z,17Z)/20:3(11Z,14Z,17Z)) (SMP0290571)

Organism: Mus musculus
Category: Metabolite Pathway / Metabolic

Summary:
Cardiolipin (CL) is an important component of the inner mitochondrial membrane where it constitutes about 20% of the total lipid composition. It is essential for the optimal function of numerous enzymes that are involved in mitochondrial energy metabolism (Wikipedia). Cardiolipin biosynthesis occurs mainly in the mitochondria, but there also exists an alternative synthesis route for CDP-diacylglycerol that takes place in the endoplasmic reticulum. This second route may supplement this pathway. All membrane-localized enzymes are coloured dark green in the image. First, dihydroxyacetone phosphate (or glycerone phosphate) from glycolysis is used by the cytosolic enzyme glycerol-3-phosphate dehydrogenase [NAD(+)] to synthesize sn-glycerol 3-phosphate. Second, the mitochondrial outer membrane enzyme glycerol-3-phosphate acyltransferase esterifies an acyl-group to the sn-1 position of sn-glycerol 3-phosphate to form 1-acyl-sn-glycerol 3-phosphate (lysophosphatidic acid or LPA). Third, the enzyme 1-acyl-sn-glycerol-3-phosphate acyltransferase converts LPA into phosphatidic acid (PA or 1,2-diacyl-sn-glycerol 3-phosphate) by esterifying an acyl-group to the sn-2 position of the glycerol backbone. PA is then transferred to the inner mitochondrial membrane to continue cardiolipin synthesis. Fourth, magnesium-dependent phosphatidate cytidylyltransferase catalyzes the conversion of PA into CDP-diacylglycerol. Fifth, CDP-diacylglycerol--glycerol-3-phosphate 3-phosphatidyltransferase synthesizes phosphatidylglycerophosphate (PGP). Sixth, phosphatidylglycerophosphatase and protein-tyrosine phosphatase dephosphorylates PGP to form phosphatidylglycerol (PG). Last, cardiolipin synthase catalyzes the synthesis of cardiolipin by transferring a phosphatidyl group from a second CDP-diacylglycerol to PG. It requires a divalent metal cation cofactor.

Reactions among these elements:
1. Dihydroxyacetone phosphate + NADH => Glycerol 3-phosphate + NAD; catalysed by Glycerol-3-phosphate dehydrogenase [NAD(+)], cytoplasmic (Gpd1)
2. LysoPA(18:0/0:0) + Eicosadienoyl-CoA => Coenzyme A + PA(18:0/20:2(11Z,14Z)); catalysed by 1-Acyl-sn-glycerol-3-phosphate acyltransferase epsilon

Proteins:
Glycerol-3-phosphate dehydrogenase [NAD(+)], cytoplasmic (Gpd1, P13707); Glycerol-3-phosphate dehydrogenase [NAD(+)], cytoplasmic (Gpd1, Q5DTS5); 1-Acyl-sn-glycerol-3-phosphate acyltransferase epsilon (Agpat5, Q9D1E8); 1-acyl-sn-glycerol-3-phosphate acyltransferase epsilon (Agpat5, Q8CGN6); Phosphatidate cytidylyltransferase 2 (Cds2, Q99L43); Phosphatidate cytidylyltransferase 2 (Cds2, Q6NSU1); CDP-diacylglycerol--glycerol-3-phosphate 3-phosphatidyltransferase, mitochondrial (Pgs1, Q8BHF7); CDP-diacylglycerol--glycerol-3-phosphate 3-phosphatidyltransferase, mitochondrial (Pgs1, Q8R4R7); Phosphatidylglycerophosphatase and protein-tyrosine phosphatase 1 (Ptpmt1, Q66GT5); Phosphatidylglycerophosphatase and protein-tyrosine phosphatase 1 (Ptpmt1, Q9D622); Glycerol-3-phosphate acyltransferase; Cardiolipin synthase

Genes in the diagram:
Gpam, Crls1

Metabolites:
Coenzyme A; Cytidine monophosphate; Cytidine triphosphate; Dihydroxyacetone phosphate; Eicosadienoyl-CoA; Glycerol 3-phosphate; Heptadecanoyl-CoA; Hydrogen Ion; LysoPA(18:0/0:0); NAD; NADH; PA(18:0/20:2(11Z,14Z)); PG(16:0/16:0); Phosphate; Pyrophosphate; Water

References:
PMID 3027100, PMID 3755721, PMID 3015943, PMID 1721057, PMID 16682971, PMID 16141072